Membrane Metabolism in Tyzzerella nexilis DSM 1787
Subsystem of EMBL GEMs Tyzzerella nexilis DSM 1787, a genome-scale metabolic model of Tyzzerella nexilis DSM 1787. It holds 9 reactions.
The model file names no subsystems; reactions are grouped by the subsystem or pathway that their identifiers have in BiGG, VMH, KEGG or MetaCyc, so a group may be only a fragment of its pathway.

reaction | equation | compartment | EC | gene rule | PMID
FASm220 | 3 H+ + (S)-Methylmalonyl-CoA + 2 NADPH + Arachidic acid → CO2 + CoA + H2O + 2 NADP+ + Methyl behenic acid | cytosol | - | - | -
FASm240 | 3 H+ + (S)-Methylmalonyl-CoA + 2 NADPH + Methyl behenic acid → CO2 + CoA + H2O + 2 NADP+ + Dimethyl lignoceric acid | cytosol | - | - | -
FASm260 | 3 H+ + (S)-Methylmalonyl-CoA + 2 NADPH + Dimethyl lignoceric acid → CO2 + CoA + H2O + 2 NADP+ + Tri-methyl hexacosanoate | cytosol | - | - | -
FASm280 | 3 H+ + (S)-Methylmalonyl-CoA + 2 NADPH + Tri-methyl hexacosanoate → CO2 + CoA + H2O + 2 NADP+ + Tetra-methyl octacosanoate | cytosol | - | - | -
PDIMAS | 2 H+ + 2 Tetra-methyl octacosanoate + Phthiocerol A → 2 H2O + Phthiocerol dimycocerosate A (Mtb) | cytosol | - | - | -
PREPTHS | 14 H+ + 2 Malonyl-CoA + 2 (S)-Methylmalonyl-CoA + 10 NADPH + Eicosanoyl-ACP (n-C20:0) → 2 CO2 + 4 CoA + 5 H2O + 10 NADP+ + Phthiocerol precursor bound ACP | cytosol | - | - | -
PREPHACPH | H2O + Phthiocerol precursor bound ACP → Acyl carrier protein + H+ + Phthiocerol precursor | cytosol | - | - | -
PHTHDLS | H+ + Phthiocerol precursor → CO2 + Phthiodolone | cytosol | - | - | -
PHTHS | S-Adenosyl-L-methionine + NADPH + Phthiodolone → S-Adenosyl-L-homocysteine + NADP+ + Phthiocerol A | cytosol | - | - | -